# Microbial metabolism in diverse environments - Olleya sp. Bg11-27 (part 2 of 2)
KEGG pathway oll01120
Organism: Olleya sp. Bg11-27 (Prokaryotes > Bacteria > Bacteroidota > Olleya)
Derived from the reference map by orthology, which does not show that the pathway is active here.

Further reactions
* Nitric oxide <=> Nitrous oxide. 2 Nitric oxide + 2 Ferrocytochrome c + 2 H+ <=> Nitrous oxide + 2 Ferricytochrome c + H2O (R00294, EC 1.7.2.5). Catalysed by nitric oxide reductase subunit B: CW732_13265.
* Nitrous oxide <=> Nitrogen. Nitrogen + 2 Ferricytochrome c + H2O <=> Nitrous oxide + 2 Ferrocytochrome c + 2 H+ (R02804, EC 1.7.2.4). Catalysed by nitrous-oxide reductase: CW732_05330.
* Acetaldehyde <=> Acetate. Acetaldehyde + NAD+ + H2O <=> Acetate + NADH + H+ (R00710, EC 1.2.1.3). Catalysed by aldehyde dehydrogenase (NAD+): CW732_11345.
* Acetaldehyde <=> Acetate. Acetaldehyde + NADP+ + H2O <=> Acetate + NADPH + H+ (R00711, EC 1.2.1.-). Catalysed by aldehyde dehydrogenase: CW732_14640, CW732_19075.
* Succinate + 2-Hydroxy-2,4-pentadienoate <=> 2-Hydroxy-6-oxonona-2,4-diene-1,9-dioate. 2-Hydroxy-2,4-pentadienoate + Succinate <=> 2-Hydroxy-6-oxonona-2,4-diene-1,9-dioate + H2O (R02603, EC 3.7.1.14). Catalysed by 2-hydroxy-6-oxonona-2,4-dienedioate hydrolase: CW732_05890.
* Succinate <=> Succinyl-CoA. Succinyl-CoA + Acetate <=> Acetyl-CoA + Succinate (R10343, EC 2.8.3.18). Catalysed by succinyl-CoA:acetate CoA-transferase: CW732_04450.
* Fumarate + Acetoacetate <=> 4-Fumarylacetoacetate. Acetoacetate + Fumarate <=> 4-Fumarylacetoacetate + H2O (R01364, EC 3.7.1.2). Catalysed by fumarylacetoacetase: fahA (CW732_10655); fumarylacetoacetate (FAA) hydrolase: CW732_11720.
* (S)-Malate <=> Glyoxylate. (S)-Malate + CoA <=> Acetyl-CoA + H2O + Glyoxylate (R00472, EC 2.3.3.9). Catalysed by malate synthase: CW732_08935.
* Pyruvate <=> Phosphoenolpyruvate. ATP + Pyruvate <=> ADP + Phosphoenolpyruvate (R00200, EC 2.7.1.40). Catalysed by pyruvate kinase: pyk (CW732_02250).
* Pyruvate <=> Acetyl-CoA. Pyruvate + CoA + NAD+ <=> Acetyl-CoA + CO2 + NADH + H+ (R00209, EC 1.2.1.104). Catalysed by pyruvate dehydrogenase E1 component subunit alpha: pdhA (CW732_19195); pyruvate dehydrogenase E1 component subunit beta: CW732_06535; dihydrolipoyl dehydrogenase: lpdA (CW732_11245), lpdA (CW732_14265); pyruvate dehydrogenase E2 component (dihydrolipoyllysine-residue acetyltransferase): CW732_19190.
* Succinate semialdehyde <=> Succinate. Succinate semialdehyde + NAD+ + H2O <=> Succinate + NADH + H+ (R00713, EC 1.2.1.16). Catalysed by succinate-semialdehyde dehydrogenase / glutarate-semialdehyde dehydrogenase: CW732_13300, CW732_16945.
* Succinate semialdehyde <=> Succinate. Succinate semialdehyde + NADP+ + H2O <=> Succinate + NADPH + H+ (R00714, EC 1.2.1.16, 1.2.1.79). Catalysed by succinate-semialdehyde dehydrogenase / glutarate-semialdehyde dehydrogenase: CW732_13300, CW732_16945.
* (S)-3-Hydroxybutanoyl-CoA <=> Acetoacetyl-CoA. (S)-3-Hydroxybutanoyl-CoA + NADP+ <=> Acetoacetyl-CoA + NADPH + H+ (R01976, EC 1.1.1.157). Catalysed by 3-hydroxybutyryl-CoA dehydrogenase: CW732_06820, CW732_10485.
* L-Glutamate <=> L-Glutamine. 2 L-Glutamate + NADP+ <=> L-Glutamine + 2-Oxoglutarate + NADPH + H+ (R00114, EC 1.4.1.13). Catalysed by glutamate synthase (NADPH) large chain: CW732_02730; glutamate synthase (NADPH) small chain: gltD.
* L-Glutamate <=> 2-Oxoglutarate. L-Glutamate + NAD+ + H2O <=> 2-Oxoglutarate + Ammonia + NADH + H+ (R00243, EC 1.4.1.2). Catalysed by glutamate dehydrogenase: CW732_15310.
* 2-Oxoglutarate <=> Succinyl-CoA. 2-Oxoglutarate + CoA + NAD+ <=> Succinyl-CoA + CO2 + NADH + H+ (R08549, EC 1.2.1.105). Catalysed by 2-oxoglutarate dehydrogenase E1 component: CW732_05350; dihydrolipoyl dehydrogenase: lpdA; 2-oxoglutarate dehydrogenase E2 component (dihydrolipoamide succinyltransferase): CW732_05360, CW732_08540.
* L-Glutamate <=> L-Glutamyl-tRNA(Glu). tRNA(Glu) + L-Glutamate + ATP <=> L-Glutamyl-tRNA(Glu) + Diphosphate + AMP (R05578, EC 6.1.1.17). Catalysed by glutamyl-tRNA synthetase: CW732_03045.
* L-Glutamyl-tRNA(Glu) <=> (S)-4-Amino-5-oxopentanoate. L-Glutamyl-tRNA(Glu) + NADPH + H+ <=> (S)-4-Amino-5-oxopentanoate + tRNA(Glu) + NADP+ (R04109, EC 1.2.1.70). Catalysed by glutamyl-tRNA reductase: CW732_03665.
* (S)-4-Amino-5-oxopentanoate <=> 5-Aminolevulinate. 5-Aminolevulinate <=> (S)-4-Amino-5-oxopentanoate (R02272, EC 5.4.3.8). Catalysed by glutamate-1-semialdehyde 2,1-aminomutase: hemL (CW732_00065).
* 5-Aminolevulinate <=> Porphobilinogen. 2 5-Aminolevulinate <=> Porphobilinogen + 2 H2O (R00036, EC 4.2.1.24). Catalysed by porphobilinogen synthase: CW732_03615.
* Porphobilinogen <=> Hydroxymethylbilane. 4 Porphobilinogen + H2O <=> Hydroxymethylbilane + 4 Ammonia (R00084, EC 2.5.1.61). Catalysed by hydroxymethylbilane synthase: CW732_03660.
* Hydroxymethylbilane <=> Uroporphyrinogen III. Hydroxymethylbilane <=> Uroporphyrinogen III + H2O (R03165, EC 4.2.1.75). Catalysed by uroporphyrinogen-III synthase: CW732_01480.
* Uroporphyrinogen III <=> Precorrin 2. 2 S-Adenosyl-L-methionine + Uroporphyrinogen III <=> 2 S-Adenosyl-L-homocysteine + Precorrin 2 (R03194, EC 2.1.1.107). Catalysed by uroporphyrin-III C-methyltransferase: cobA (CW732_06230), cobA (CW732_15480).
* Isocitrate <=> Glyoxylate. Isocitrate <=> Succinate + Glyoxylate (R00479, EC 4.1.3.1). Catalysed by isocitrate/methylisocitrate lyase: CW732_08930.
* 3-Phospho-D-glycerate <=> 3-Phosphonooxypyruvate. 3-Phospho-D-glycerate + NAD+ <=> 3-Phosphonooxypyruvate + NADH + H+ (R01513, EC 1.1.1.95). Catalysed by D-3-phosphoglycerate dehydrogenase / 2-oxoglutarate reductase: CW732_05015, CW732_13630.
* D-Glyceraldehyde 3-phosphate <=> 3-Phospho-D-glycerate. D-Glyceraldehyde 3-phosphate + NADP+ + H2O <=> 3-Phospho-D-glycerate + NADPH + H+ (R01058, EC 1.2.1.9). Catalysed by glyceraldehyde-3-phosphate dehydrogenase (NADP+): CW732_02785.
* Glycerone phosphate <=> Methylglyoxal. Glycerone phosphate <=> Methylglyoxal + Orthophosphate (R01016, EC 4.2.3.3). Catalysed by methylglyoxal synthase: CW732_12015.
* D-Ribose 5-phosphate <=> 5-Phospho-alpha-D-ribose 1-diphosphate. ATP + D-Ribose 5-phosphate <=> AMP + 5-Phospho-alpha-D-ribose 1-diphosphate (R01049, EC 2.7.6.1). Catalysed by ribose-phosphate pyrophosphokinase: CW732_05085, CW732_05555.
* L-Serine <=> O-Acetyl-L-serine. L-Serine + Acetyl-CoA <=> O-Acetyl-L-serine + CoA (R00586, EC 2.3.1.30). Catalysed by serine O-acetyltransferase: CW732_06245, CW732_09120.
* L-Serine <=> 5,10-Methylenetetrahydromethanopterin. L-Serine + 5,6,7,8-Tetrahydromethanopterin <=> 5,10-Methylenetetrahydromethanopterin + Glycine + H2O (R09099, EC 2.1.2.1). Catalysed by glycine hydroxymethyltransferase: glyA.
* 2-Phospho-D-glycerate <=> 3-Phospho-D-glycerate (R01518, EC 5.4.2.11, 5.4.2.12). Catalysed by 2,3-bisphosphoglycerate-dependent phosphoglycerate mutase: CW732_10580; 2,3-bisphosphoglycerate-independent phosphoglycerate mutase: CW732_00145.
* alpha-D-Glucose 6-phosphate <=> beta-D-Fructose 6-phosphate (R02740, EC 5.3.1.9). Catalysed by glucose-6-phosphate isomerase: CW732_01665.
* Homogentisate <=> 4-Maleylacetoacetate. Homogentisate + Oxygen <=> 4-Maleylacetoacetate (R02519, EC 1.13.11.5). Catalysed by homogentisate 1,2-dioxygenase: CW732_01690.
* Methylamine <=> N-Methyl-L-glutamate. Methylamine + L-Glutamate <=> Ammonia + N-Methyl-L-glutamate (R01586, EC 2.1.1.21). Catalysed by methylamine---glutamate N-methyltransferase subunit C: CW732_10970.
* L-Aspartate 4-semialdehyde <=> (2S,4S)-4-Hydroxy-2,3,4,5-tetrahydrodipicolinate. L-Aspartate 4-semialdehyde + Pyruvate <=> (2S,4S)-4-Hydroxy-2,3,4,5-tetrahydrodipicolinate + H2O (R10147, EC 4.3.3.7). Catalysed by 4-hydroxy-tetrahydrodipicolinate synthase: CW732_10385.
* 3-Hydroxypimeloyl-CoA <=> 3-Oxopimeloyl-CoA. 3-Hydroxypimeloyl-CoA + NAD+ <=> 3-Oxopimeloyl-CoA + NADH + H+ (R05305, EC 1.1.1.35). Catalysed by 3-hydroxyacyl-CoA dehydrogenase: CW732_16585.
* 3-Oxopimeloyl-CoA <=> Glutaryl-CoA. 3-Oxopimeloyl-CoA + CoA <=> Glutaryl-CoA + Acetyl-CoA (R05586, EC 2.3.1.16). Catalysed by acetyl-CoA acyltransferase: CW732_16590.
* Xanthine <=> Urate. Xanthine + NAD+ + H2O <=> Urate + NADH + H+ (R02103, EC 1.17.1.4). Catalysed by xanthine dehydrogenase small subunit: CW732_05705; xanthine dehydrogenase large subunit: CW732_05700.
* Ammonia <=> L-Glutamine. ATP + L-Glutamate + Ammonia <=> ADP + Orthophosphate + L-Glutamine (R00253, EC 6.3.1.2). Catalysed by glutamine synthetase: CW732_17520, CW732_17525.
* 3'-Phosphoadenylyl sulfate <=> Adenylyl sulfate. 3'-Phosphoadenylyl sulfate + H2O <=> Adenylyl sulfate + Orthophosphate (R00508, EC 3.1.3.7). Catalysed by 3'(2'), 5'-bisphosphate nucleotidase: cysQ (CW732_03185); bifunctional oligoribonuclease and PAP phosphatase NrnA: CW732_17120.
* O-Succinyl-L-homoserine + Hydrogen sulfide <=> L-Homocysteine + Succinate (R01288, EC 2.5.1.-). Catalysed by O-succinylhomoserine sulfhydrylase: CW732_06185.
* Hydrogen sulfide <=> Polysulfide. n Hydrogen sulfide + n Quinone <=> Polysulfide + n Hydroquinone (R10152, EC 1.8.5.4). Catalysed by sulfide:quinone oxidoreductase: CW732_14890.
* Thiosulfate <=> Sulfite. Thiosulfate + Cyanide ion <=> Sulfite + Thiocyanate (R01931, EC 2.8.1.1). Catalysed by thiosulfate/3-mercaptopyruvate sulfurtransferase: CW732_12150; thiosulfate sulfurtransferase: CW732_06190, CW732_06985.
* UDP-glucose <=> UDP-glucuronate. UDP-glucose + H2O + 2 NAD+ <=> UDP-glucuronate + 2 NADH + 2 H+ (R00286, EC 1.1.1.22). Catalysed by UDPglucose 6-dehydrogenase: CW732_03275, CW732_03305.
* O-Phospho-L-serine <=> L-Serine. O-Phospho-L-serine + H2O <=> L-Serine + Orthophosphate (R00582, EC 3.1.3.3). Catalysed by phosphoserine phosphatase: serB (CW732_12070).
* Ethanol <=> Acetaldehyde. Ethanol + NADP+ <=> Acetaldehyde + NADPH + H+ (R00746, EC 1.1.1.2). Catalysed by alcohol dehydrogenase (NADP+): CW732_13125.
* D-Fructose 1-phosphate <=> Glycerone phosphate. D-Fructose 1-phosphate <=> Glycerone phosphate + D-Glyceraldehyde (R02568, EC 4.1.2.13). Catalysed by fructose-bisphosphate aldolase, class II: CW732_06100.
* D-Glucose 1-phosphate <=> alpha-D-Glucose. D-Glucose 1-phosphate + H2O <=> alpha-D-Glucose + Orthophosphate (R00947, EC 3.1.3.10). Catalysed by glucose-1-phosphatase: CW732_10255.
* D-Glucose 1-phosphate <=> alpha-D-Glucose 6-phosphate (R00959, EC 5.4.2.2). Catalysed by phosphoglucomutase: CW732_16450.
* Pyridoxamine <=> Pyridoxal. Pyridoxamine + H2O + Oxygen <=> Pyridoxal + Ammonia + Hydrogen peroxide (R01710, EC 1.4.3.5). Catalysed by pyridoxamine 5'-phosphate oxidase: pdxH (CW732_11425).
* Pyridoxine <=> Pyridoxal. Pyridoxine + Oxygen <=> Pyridoxal + Hydrogen peroxide (R01711, EC 1.4.3.5). Catalysed by pyridoxamine 5'-phosphate oxidase: pdxH.
* L-Homoserine <=> O-Phospho-L-homoserine. ATP + L-Homoserine <=> ADP + O-Phospho-L-homoserine (R01771, EC 2.7.1.39). Catalysed by homoserine kinase: CW732_11800.
* O-Phospho-L-homoserine <=> L-Threonine. O-Phospho-L-homoserine + H2O <=> L-Threonine + Orthophosphate (R01466, EC 4.2.3.1). Catalysed by threonine synthase: CW732_11795.
* L-Threonine <=> Glycine. L-Threonine <=> Glycine + Acetaldehyde (R00751, EC 4.1.2.48). Catalysed by threonine aldolase: CW732_13905.
* L-Homoserine <=> L-Aspartate 4-semialdehyde. L-Homoserine + NAD+ <=> L-Aspartate 4-semialdehyde + NADH + H+ (R01773, EC 1.1.1.3). Catalysed by bifunctional aspartokinase / homoserine dehydrogenase 1: CW732_06180, CW732_11805.
* L-Homoserine <=> L-Aspartate 4-semialdehyde. L-Homoserine + NADP+ <=> L-Aspartate 4-semialdehyde + NADPH + H+ (R01775, EC 1.1.1.3). Catalysed by bifunctional aspartokinase / homoserine dehydrogenase 1: CW732_06180, CW732_11805.
* LL-2,6-Diaminoheptanedioate <=> meso-2,6-Diaminoheptanedioate (R02735, EC 5.1.1.7). Catalysed by diaminopimelate epimerase: CW732_10200.
* meso-2,6-Diaminoheptanedioate <=> L-Lysine. meso-2,6-Diaminoheptanedioate <=> L-Lysine + CO2 (R00451, EC 4.1.1.20). Catalysed by diaminopimelate decarboxylase: lysA (CW732_07860).
* D-Allose 6-phosphate <=> D-Allulose 6-phosphate (R09030, EC 5.3.1.6). Catalysed by ribose 5-phosphate isomerase B: rpiB.
* 3-Hydroxy-3-(4-methylpent-3-en-1-yl)glutaryl-CoA <=> 7-Methyl-3-oxo-6-octenoyl-CoA. 3-Hydroxy-3-(4-methylpent-3-en-1-yl)glutaryl-CoA <=> 7-Methyl-3-oxo-6-octenoyl-CoA + Acetate (R08090, EC 4.1.3.4). Catalysed by hydroxymethylglutaryl-CoA lyase: CW732_09310.
* 7-Methyl-3-oxo-6-octenoyl-CoA <=> 5-Methylhex-4-enoyl-CoA + Acetyl-CoA. 7-Methyl-3-oxo-6-octenoyl-CoA + CoA <=> 5-Methylhex-4-enoyl-CoA + Acetyl-CoA (R08091, EC 2.3.1.16). Catalysed by acetyl-CoA acyltransferase: CW732_16590.
* 5-Methyl-3-oxo-4-hexenoyl-CoA <=> 3-Methylcrotonyl-CoA. 5-Methyl-3-oxo-4-hexenoyl-CoA + CoA <=> 3-Methylcrotonyl-CoA + Acetyl-CoA (R08095, EC 2.3.1.16). Catalysed by acetyl-CoA acyltransferase: CW732_16590.
* O-Phospho-L-serine <=> 3-Phosphonooxypyruvate. O-Phospho-L-serine + 2-Oxoglutarate <=> 3-Phosphonooxypyruvate + L-Glutamate (R04173, EC 2.6.1.52). Catalysed by phosphoserine aminotransferase: CW732_13625.
* 2,3,4,5-Tetrahydrodipicolinate <=> (2S,4S)-4-Hydroxy-2,3,4,5-tetrahydrodipicolinate. 2,3,4,5-Tetrahydrodipicolinate + NAD+ + H2O <=> (2S,4S)-4-Hydroxy-2,3,4,5-tetrahydrodipicolinate + NADH + H+ (R04198, EC 1.17.1.8). Catalysed by 4-hydroxy-tetrahydrodipicolinate reductase: dapB (CW732_17030).
* 2,3,4,5-Tetrahydrodipicolinate <=> (2S,4S)-4-Hydroxy-2,3,4,5-tetrahydrodipicolinate. 2,3,4,5-Tetrahydrodipicolinate + NADP+ + H2O <=> (2S,4S)-4-Hydroxy-2,3,4,5-tetrahydrodipicolinate + NADPH + H+ (R04199, EC 1.17.1.8). Catalysed by 4-hydroxy-tetrahydrodipicolinate reductase: dapB.
* 2,3,4,5-Tetrahydrodipicolinate <=> N-Succinyl-2-L-amino-6-oxoheptanedioate. Succinyl-CoA + 2,3,4,5-Tetrahydrodipicolinate + H2O <=> CoA + N-Succinyl-2-L-amino-6-oxoheptanedioate (R04365, EC 2.3.1.117). Catalysed by 2,3,4,5-tetrahydropyridine-2,6-dicarboxylate N-succinyltransferase: CW732_08005.
* N-Succinyl-LL-2,6-diaminoheptanedioate <=> N-Succinyl-2-L-amino-6-oxoheptanedioate. N-Succinyl-LL-2,6-diaminoheptanedioate + 2-Oxoglutarate <=> N-Succinyl-2-L-amino-6-oxoheptanedioate + L-Glutamate (R04475, EC 2.6.1.17). Catalysed by acetylornithine/N-succinyldiaminopimelate aminotransferase: CW732_02760, CW732_08070.
* 1,2-Dichloroethane <=> 2-Chloroethanol. 1,2-Dichloroethane + H2O <=> 2-Chloroethanol + Hydrochloric acid (R05284, EC 3.8.1.5). Catalysed by haloalkane dehalogenase: CW732_11765.
* Chloroacetaldehyde <=> Chloroacetic acid. Chloroacetaldehyde + NAD+ + H2O <=> Chloroacetic acid + NADH + H+ (R05286, EC 1.2.1.3). Catalysed by aldehyde dehydrogenase (NAD+): CW732_11345.
* Chloroacetic acid <=> Glycolate. Chloroacetic acid + H2O <=> Glycolate + Hydrochloric acid (R05287, EC 3.8.1.2). Catalysed by 2-haloacid dehalogenase: CW732_06480, CW732_14715.
* trans-1,3-Dichloropropene <=> trans-3-Chloro-2-propene-1-ol. trans-1,3-Dichloropropene + H2O <=> trans-3-Chloro-2-propene-1-ol + Hydrochloric acid (R05367, EC 3.8.1.5). Catalysed by haloalkane dehalogenase: CW732_11765.
* trans-3-Chloroallyl aldehyde <=> trans-3-Chloroacrylic acid. trans-3-Chloroallyl aldehyde + H2O <=> trans-3-Chloroacrylic acid + 2 H+ (R05237, EC 1.2.1.3). Catalysed by aldehyde dehydrogenase (NAD+): CW732_11345.
* cis-1,3-Dichloropropene <=> cis-3-Chloro-2-propene-1-ol. cis-1,3-Dichloropropene + H2O <=> cis-3-Chloro-2-propene-1-ol + Hydrochloric acid (R05368, EC 3.8.1.5). Catalysed by haloalkane dehalogenase: CW732_11765.
* cis-3-Chloroallyl aldehyde <=> cis-3-Chloroacrylic acid. cis-3-Chloroallyl aldehyde + H2O <=> cis-3-Chloroacrylic acid + 2 H+ (R05238, EC 1.2.1.3). Catalysed by aldehyde dehydrogenase (NAD+): CW732_11345.
* 1,3,4,6-Tetrachloro-1,4-cyclohexadiene <=> 2,4,5-Trichloro-2,5-cyclohexadiene-1-ol. 1,3,4,6-Tetrachloro-1,4-cyclohexadiene + H2O <=> 2,4,5-Trichloro-2,5-cyclohexadiene-1-ol + Hydrochloric acid (R05369, EC 3.8.1.5). Catalysed by haloalkane dehalogenase: CW732_11765.
* 2,4,5-Trichloro-2,5-cyclohexadiene-1-ol <=> 2,5-Dichloro-2,5-cyclohexadiene-1,4-diol. 2,4,5-Trichloro-2,5-cyclohexadiene-1-ol + H2O <=> 2,5-Dichloro-2,5-cyclohexadiene-1,4-diol + Hydrochloric acid (R05370, EC 3.8.1.5). Catalysed by haloalkane dehalogenase: CW732_11765.
* Benzoylacetyl-CoA <=> Benzoyl-CoA. Benzoylacetyl-CoA + CoA <=> Benzoyl-CoA + Acetyl-CoA (R05506, EC 2.3.1.16). Catalysed by acetyl-CoA acyltransferase: CW732_16590.
* Phenylacetonitrile <=> Phenylacetic acid. Phenylacetonitrile + 2 H2O <=> Phenylacetic acid + Ammonia (R07855, EC 3.5.5.1). Catalysed by nitrilase: CW732_06465.
* beta-1,2,3,4,5,6-Hexachlorocyclohexane <=> beta-2,3,4,5,6-Pentachlorocyclohexanol. beta-1,2,3,4,5,6-Hexachlorocyclohexane + H2O <=> beta-2,3,4,5,6-Pentachlorocyclohexanol + Hydrochloric acid (R07669, EC 3.8.1.5). Catalysed by haloalkane dehalogenase: CW732_11765.
* beta-2,3,4,5,6-Pentachlorocyclohexanol <=> beta-2,3,5,6-Tetrachloro-1,4-cyclohexanediol. beta-2,3,4,5,6-Pentachlorocyclohexanol + H2O <=> beta-2,3,5,6-Tetrachloro-1,4-cyclohexanediol + Hydrochloric acid (R07670, EC 3.8.1.5). Catalysed by haloalkane dehalogenase: CW732_11765.
* Benzonitrile <=> Benzoate. Benzonitrile + 2 H2O <=> Benzoate + Ammonia (R05591, EC 3.5.5.1). Catalysed by nitrilase: CW732_06465.
* Trinitrotoluene <=> 4-Hydroxylamino-2,6-dinitrotoluene. Trinitrotoluene + 2 NADPH + 2 H+ <=> 4-Hydroxylamino-2,6-dinitrotoluene + 2 NADP+ + H2O (R08014, EC 1.-.-.-). Catalysed by N-ethylmaleimide reductase: CW732_13135.
* Trinitrotoluene <=> 4-Hydroxylamino-2,6-dinitrotoluene. Trinitrotoluene + 2 NADH + 2 H+ <=> 4-Hydroxylamino-2,6-dinitrotoluene + 2 NAD+ + H2O (R08017, EC 1.-.-.-). Catalysed by N-ethylmaleimide reductase: CW732_13135.
* Trinitrotoluene <=> 2-Hydroxylamino-4,6-dinitrotoluene. Trinitrotoluene + 2 NADH + 2 H+ <=> 2-Hydroxylamino-4,6-dinitrotoluene + 2 NAD+ + H2O (R08042, EC 1.-.-.-). Catalysed by N-ethylmaleimide reductase: CW732_13135.
* 3,24-Dioxocholest-4-en-26-oyl-CoA <=> 3-Oxochol-4-en-24-oyl-CoA. 3,24-Dioxocholest-4-en-26-oyl-CoA + CoA <=> 3-Oxochol-4-en-24-oyl-CoA + Propanoyl-CoA (R13467, EC 2.3.1.16). Catalysed by acetyl-CoA acyltransferase: CW732_16590.
* 3,22-Dioxochol-4-en-24-oyl-CoA <=> 3-Oxopregnene-20-carboxyl-CoA. 3,22-Dioxochol-4-en-24-oyl-CoA + CoA <=> 3-Oxopregnene-20-carboxyl-CoA + Acetyl-CoA (R13471, EC 2.3.1.16). Catalysed by acetyl-CoA acyltransferase: CW732_16590.
* 3-[(3aS,4S,5R,7aS)-5-Hydroxy-7a-methyl-1-oxooctahydro-1H-inden-4-yl]-3-oxopropanoyl-CoA <=> (3aS,4S,5R,7aS)-5-Hydroxy-7a-methyl-1-oxooctahydro-1H-indene-4-carboxyl-CoA + Acetyl-CoA. 3-[(3aS,4S,5R,7aS)-5-Hydroxy-7a-methyl-1-oxooctahydro-1H-inden-4-yl]-3-oxopropanoyl-CoA + CoA <=> (3aS,4S,5R,7aS)-5-Hydroxy-7a-methyl-1-oxooctahydro-1H-indene-4-carboxyl-CoA + Acetyl-CoA (R13479, EC 2.3.1.16). Catalysed by acetyl-CoA acyltransferase: CW732_16590.
* 9-Carboxy-6-methyl-3,7-dioxononanoyl-CoA <=> 7-Carboxy-4-methyl-5-oxoheptanoyl-CoA. 9-Carboxy-6-methyl-3,7-dioxononanoyl-CoA + CoA <=> 7-Carboxy-4-methyl-5-oxoheptanoyl-CoA + Acetyl-CoA (R13483, EC 2.3.1.16). Catalysed by acetyl-CoA acyltransferase: CW732_16590.

Other genes on the map
* CW732_08845: transporter [K02431; EC 5.1.3.29]
* CW732_00350: cupin domain-containing protein [K26933; EC 4.2.99.25]
* CW732_13020: cupin domain-containing protein [K26933; EC 4.2.99.25]

Modules complete in this genome
* Pentose phosphate pathway, non-oxidative phase, fructose-6P => ribose-5P (M00007)
* Assimilatory sulfate reduction, sulfate => H2S (M00176)
* CAM (Crassulacean acid metabolism), dark (M00168)
